# De Novo Triacylglycerol Biosynthesis TG(22:2(13Z,16Z)/22:5(4Z,7Z,10Z,13Z,16Z)/24:0) (SMP0068336, PW069346)

Organism: Mus musculus
Category: Metabolite Pathway / Metabolic

## Description
A triglyceride (TG, triacylglycerol, TAG, or triacylglyceride) is an ester derived from glycerol and three fatty acids. Triglycerides are the main constituents of body fat in humans and other animals, as well as vegetable fat. They are also present in the blood to enable the bidirectional transference of adipose fat and blood glucose from the liver, and are a major component of human skin oils (Wikipedia). De novo biosynthesis of triglycerides is also known as the phosphatidic acid pathway, and it is mainly associated with the liver and adipose tissue. All membrane-localized enzymes are coloured dark green in the image. First, dihydroxyacetone phosphate (or glycerone phosphate) from glycolysis is used by the cytosolic enzyme glycerol-3-phosphate dehydrogenase [NAD(+)] to synthesize sn-glycerol 3-phosphate. Second, the mitochondrial outer membrane enzyme glycerol-3-phosphate acyltransferase esterifies an acyl-group to the sn-1 position of sn-glycerol 3-phosphate to form 1-acyl-sn-glycerol 3-phosphate (lysophosphatidic acid or LPA). The next three steps are localized to the endoplasmic reticulum membrane. The enzyme 1-acyl-sn-glycerol-3-phosphate acyltransferase converts LPA into phosphatidic acid (1,2-diacyl-sn-glycerol 3-phosphate) by esterifying an acyl-group to the sn-2 position of the glycerol backbone. Next, magnesium-dependent phosphatidate phosphatase catalyzes the conversion of phosphatidic acid into diacylglycerol. Last, the enzyme diacylglycerol O-acyltransferase synthesizes triacylglycerol from diacylglycerol and a fatty acyl-CoA.

## Reactions and transport
1. NADH + Dihydroxyacetone phosphate + Hydrogen Ion => NAD + Glycerol 3-phosphate; enzyme: Glycerol-3-phosphate dehydrogenase [NAD(+)], cytoplasmic (Gpd1)
2. Docosadienoyl-CoA + Glycerol 3-phosphate => Coenzyme A + LPA(22:2(13Z,16Z)/0:0); enzyme: Glycerol-3-phosphate acyltransferase 1, mitochondrial (Gpam)
3. Transport: LPA(22:2(13Z,16Z)/0:0) [Mitochondrial Outer Membrane] => LPA(22:2(13Z,16Z)/0:0) [Endoplasmic Reticulum Membrane]
4. Osbondoyl-CoA + LPA(22:2(13Z,16Z)/0:0) => Coenzyme A + PA(22:2(13Z,16Z)/22:5(4Z,7Z,10Z,13Z,16Z)); enzyme: 1-acyl-sn-glycerol-3-phosphate acyltransferase beta (Agpat2)
5. Water + PA(22:2(13Z,16Z)/22:5(4Z,7Z,10Z,13Z,16Z)) => DG(22:2(13Z,16Z)/22:5(4Z,7Z,10Z,13Z,16Z)/0:0) + Phosphate; enzyme: Phosphatidate phosphatase LPIN1 (Lpin1)
6. Tetracosanoyl-CoA + DG(22:2(13Z,16Z)/22:5(4Z,7Z,10Z,13Z,16Z)/0:0) => Coenzyme A + TG(22:2(13Z,16Z)/22:5(4Z,7Z,10Z,13Z,16Z)/24:0); enzyme: Diacylglycerol O-acyltransferase 1 (Dgat1)

## Linked pathways
Glycolysis via Dihydroxyacetone phosphate

## Proteins
Diacylglycerol O-acyltransferase 1 (Dgat1, Q9Z2A7); Glycerol-3-phosphate acyltransferase 1, mitochondrial (Gpam, Q61586); Phosphatidate phosphatase LPIN1 (Lpin1, Q91ZP3); 1-acyl-sn-glycerol-3-phosphate acyltransferase beta (Agpat2, Q8K3K7); Glycerol-3-phosphate dehydrogenase [NAD(+)], cytoplasmic (Gpd1, P13707)

## Metabolites
Coenzyme A; DG(22:2(13Z,16Z)/22:5(4Z,7Z,10Z,13Z,16Z)/0:0); Dihydroxyacetone phosphate; Docosadienoyl-CoA; Glycerol 3-phosphate; Hydrogen Ion; LPA(22:2(13Z,16Z)/0:0); NAD; NADH; Osbondoyl-CoA; PA(22:2(13Z,16Z)/22:5(4Z,7Z,10Z,13Z,16Z)); Phosphate; TG(22:2(13Z,16Z)/22:5(4Z,7Z,10Z,13Z,16Z)/24:0); Tetracosanoyl-CoA; Water

## References
PMID 8944226, PMID 3027100, PMID 3755721, PMID 3015943, PMID 11792863, PMID 11138012, PMID 16141072